Purine metabolism in an organism or community that the file does not name
Subsystem of NT5072 (franciscozorrilla/melanie_screen_GEMs), a genome-scale metabolic model of an organism or community that the file does not name. It holds 3 reactions.
The model file names no subsystems; reactions are grouped by the subsystem or pathway that their identifiers have in BiGG, VMH, KEGG or MetaCyc, so a group may be only a fragment of its pathway.

reaction | equation | compartment | EC | gene rule | PMID
Allantoin transport in via proton symport | Allantoin [extracellular space] + H+ [extracellular space] <=> Allantoin [cytosol] + H+ [cytosol] | several | - | - | -
Deoxyguanosine kinase | ATP + Deoxyguanosine => ADP + DGMP + H+ | cytosol | 2.7.1.113, 2.7.1.145, 2.7.1.74 | - | -
Nucleoside diphosphate kinase  ATPIDP | ATP + IDP => ADP + ITP | cytosol | 2.7.4.6 | - | -